# Aminoacyl-tRNA biosynthesis - Xanthomonas citri pv. fuscans
KEGG pathway xfu00970
Organism: Xanthomonas citri pv. fuscans (Prokaryotes > Bacteria > other Gammaproteobacteria > Xanthomonas)
Derived from the reference map by orthology, which does not show that the pathway is active here.
Class: Genetic Information Processing > Translation

Reactions
- L-Tyrosine => L-Tyrosyl-tRNA(Tyr). ATP + L-Tyrosine + tRNA(Tyr) <=> AMP + Diphosphate + L-Tyrosyl-tRNA(Tyr) (R02918, EC 6.1.1.1). Catalysed by tyrosyl-tRNA synthetase: tyrS (XFF4834R_chr37840).
- L-Alanine => L-Alanyl-tRNA. ATP + L-Alanine + tRNA(Ala) <=> AMP + Diphosphate + L-Alanyl-tRNA (R03038, EC 6.1.1.7). Catalysed by alanyl-tRNA synthetase: alaS (XFF4834R_chr27690).
- L-Arginine => L-Arginyl-tRNA(Arg). ATP + L-Arginine + tRNA(Arg) <=> AMP + Diphosphate + L-Arginyl-tRNA(Arg) (R03646, EC 6.1.1.19). Catalysed by arginyl-tRNA synthetase: argS (XFF4834R_chr38040).
- L-Asparagine => L-Asparaginyl-tRNA(Asn). ATP + L-Asparagine + tRNA(Asn) <=> AMP + Diphosphate + L-Asparaginyl-tRNA(Asn) (R03648, EC 6.1.1.22). Catalysed by asparaginyl-tRNA synthetase: asnS (XFF4834R_chr28890).
- L-Asparaginyl-tRNA(Asn) => L-Aspartyl-tRNA(Asn). L-Asparaginyl-tRNA(Asn) + L-Glutamate + Orthophosphate + ADP <=> L-Aspartyl-tRNA(Asn) + L-Glutamine + ATP + H2O (R04212, EC 6.3.5.6). Catalysed by aspartyl-tRNA(Asn)/glutamyl-tRNA(Gln) amidotransferase subunit A: XFF4834R_chr02800.
- L-Cysteine => L-Cysteinyl-tRNA(Cys). ATP + L-Cysteine + tRNA(Cys) <=> AMP + Diphosphate + L-Cysteinyl-tRNA(Cys) (R03650, EC 6.1.1.16). Catalysed by cysteinyl-tRNA synthetase: cysS (XFF4834R_chr23600).
- L-Glutamine => Glutaminyl-tRNA. ATP + L-Glutamine + tRNA(Gln) <=> AMP + Diphosphate + Glutaminyl-tRNA (R03652, EC 6.1.1.18). Catalysed by glutaminyl-tRNA synthetase: glnS (XFF4834R_chr09000).
- Glutaminyl-tRNA => L-Glutamyl-tRNA(Gln). Glutaminyl-tRNA + L-Glutamate + Orthophosphate + ADP <=> L-Glutamyl-tRNA(Gln) + L-Glutamine + ATP + H2O (R03905, EC 6.3.5.7). Catalysed by aspartyl-tRNA(Asn)/glutamyl-tRNA(Gln) amidotransferase subunit A: XFF4834R_chr02800.
- Glycine => Glycyl-tRNA(Gly). ATP + Glycine + tRNA(Gly) <=> AMP + Diphosphate + Glycyl-tRNA(Gly) (R03654, EC 6.1.1.14). Catalysed by glycyl-tRNA synthetase alpha chain: glyQ (XFF4834R_chr40830); glycyl-tRNA synthetase beta chain: glyS (XFF4834R_chr40820).
- L-Histidine => L-Histidyl-tRNA(His). ATP + L-Histidine + tRNA(His) <=> AMP + Diphosphate + L-Histidyl-tRNA(His) (R03655, EC 6.1.1.21). Catalysed by histidyl-tRNA synthetase: hisS (XFF4834R_chr19710).
- L-Isoleucine => L-Isoleucyl-tRNA(Ile). ATP + L-Isoleucine + tRNA(Ile) <=> AMP + Diphosphate + L-Isoleucyl-tRNA(Ile) (R03656, EC 6.1.1.5). Catalysed by isoleucyl-tRNA synthetase: ileS (XFF4834R_chr32850).
- L-Leucine => L-Leucyl-tRNA. ATP + L-Leucine + tRNA(Leu) <=> AMP + Diphosphate + L-Leucyl-tRNA (R03657, EC 6.1.1.4). Catalysed by leucyl-tRNA synthetase: leuS (XFF4834R_chr18510).
- L-Lysine => L-Lysyl-tRNA. ATP + L-Lysine + tRNA(Lys) <=> AMP + Diphosphate + L-Lysyl-tRNA (R03658, EC 6.1.1.6). Catalysed by lysyl-tRNA synthetase, class II: lysS (XFF4834R_chr20150).
- L-Methionine => L-Methionyl-tRNA. ATP + L-Methionine + tRNA(Met) <=> AMP + Diphosphate + L-Methionyl-tRNA (R03659, EC 6.1.1.10). Catalysed by methionyl-tRNA synthetase: metG (XFF4834R_chr31140).
- L-Methionyl-tRNA + 10-Formyltetrahydrofolate <=> Tetrahydrofolate + N-Formylmethionyl-tRNA (R03940, EC 2.1.2.9). Catalysed by methionyl-tRNA formyltransferase: fmt (XFF4834R_chr36920).
- L-Phenylalanine => L-Phenylalanyl-tRNA(Phe). ATP + L-Phenylalanine + tRNA(Phe) <=> AMP + Diphosphate + L-Phenylalanyl-tRNA(Phe) (R03660, EC 6.1.1.20). Catalysed by phenylalanyl-tRNA synthetase alpha chain: pheS (XFF4834R_chr26270); phenylalanyl-tRNA synthetase beta chain: pheT (XFF4834R_chr26260).
- L-Proline => L-Prolyl-tRNA(Pro). ATP + L-Proline + tRNA(Pro) <=> AMP + Diphosphate + L-Prolyl-tRNA(Pro) (R03661, EC 6.1.1.15). Catalysed by prolyl-tRNA synthetase: proS (XFF4834R_chr34620).
- L-Serine => L-Seryl-tRNA(Ser). ATP + L-Serine + tRNA(Ser) <=> AMP + Diphosphate + L-Seryl-tRNA(Ser) (R03662, EC 6.1.1.11). Catalysed by seryl-tRNA synthetase: serS (XFF4834R_chr28550).
- L-Threonine => L-Threonyl-tRNA(Thr). ATP + L-Threonine + tRNA(Thr) <=> AMP + Diphosphate + L-Threonyl-tRNA(Thr) (R03663, EC 6.1.1.3). Catalysed by threonyl-tRNA synthetase: thrS (XFF4834R_chr26310).
- L-Tryptophan => L-Tryptophanyl-tRNA(Trp). ATP + L-Tryptophan + tRNA(Trp) <=> AMP + Diphosphate + L-Tryptophanyl-tRNA(Trp) (R03664, EC 6.1.1.2). Catalysed by tryptophanyl-tRNA synthetase: trpS (XFF4834R_chr38710).
- L-Valine => L-Valyl-tRNA(Val). ATP + L-Valine + tRNA(Val) <=> AMP + Diphosphate + L-Valyl-tRNA(Val) (R03665, EC 6.1.1.9). Catalysed by valyl-tRNA synthetase: valS (XFF4834R_chr34540).
- L-Aspartate => L-Aspartyl-tRNA(Asp). tRNA(Asp) + L-Aspartate + ATP <=> L-Aspartyl-tRNA(Asp) + Diphosphate + AMP (R05577, EC 6.1.1.12). Catalysed by aspartyl-tRNA synthetase: aspS (XFF4834R_chr14740).
- L-Glutamate => L-Glutamyl-tRNA(Glu). tRNA(Glu) + L-Glutamate + ATP <=> L-Glutamyl-tRNA(Glu) + Diphosphate + AMP (R05578, EC 6.1.1.17). Catalysed by glutamyl-tRNA synthetase: gltX (XFF4834R_chr17820).
- L-Serine => L-Seryl-tRNA(Sec). ATP + L-Serine + tRNA(Sec) <=> AMP + Diphosphate + L-Seryl-tRNA(Sec) (R08218, EC 6.1.1.11). Catalysed by seryl-tRNA synthetase: serS.

Other genes on the map
- tRNA-Ala (XFF4834R_chr21640): tRNA-Ala [K14218]
- tRNA-Ala (XFF4834R_chr21660): tRNA-Ala [K14218]
- tRNA-Ala (XFF4834R_chr24280): tRNA-Ala [K14218]
- tRNA-Ala (XFF4834R_chr37820): tRNA-Ala [K14218]
- tRNA-Ala (XFF4834R_chr41570): tRNA-Ala [K14218]
- tRNA-Arg (XFF4834R_chr03770): tRNA-Arg [K14219]
- tRNA-Arg (XFF4834R_chr10530): tRNA-Arg [K14219]
- tRNA-Arg (XFF4834R_chr19390): tRNA-Arg [K14219]
- tRNA-Arg (XFF4834R_chr27610): tRNA-Arg [K14219]
- tRNA-Arg (XFF4834R_chr27620): tRNA-Arg [K14219]
- tRNA-Asn (XFF4834R_chr26610): tRNA-Asn [K14220]
- tRNA-Asp (XFF4834R_chr10640): tRNA-Asp [K14221]
- tRNA-Asp (XFF4834R_chr10650): tRNA-Asp [K14221]
- tRNA-Cys (XFF4834R_chr22010): tRNA-Cys [K14222]
- tRNA-Gln (XFF4834R_chr04880): tRNA-Gln [K14223]
- tRNA-Gln (XFF4834R_chr09550): tRNA-Gln [K14223]
- tRNA-Glu (XFF4834R_chr19120): tRNA-Glu [K14224]
- tRNA-Glu (XFF4834R_chr21630): tRNA-Glu [K14224]
- tRNA-Glu (XFF4834R_chr21650): tRNA-Glu [K14224]
- tRNA-Gly (XFF4834R_chr09610): tRNA-Gly [K14225]
- tRNA-Gly (XFF4834R_chr13410): tRNA-Gly [K14225]
- tRNA-Gly (XFF4834R_chr22000): tRNA-Gly [K14225]
- tRNA-Gly (XFF4834R_chr22020): tRNA-Gly [K14225]
- tRNA-His (XFF4834R_chr10540): tRNA-His [K14226]
- tRNA-Ile (XFF4834R_chr37810): tRNA-Ile [K14227]
- tRNA-Ile (XFF4834R_chr41560): tRNA-Ile [K14227]
- tRNA-Leu (XFF4834R_chr10570): tRNA-Leu [K14228]
- tRNA-Leu (XFF4834R_chr21610): tRNA-Leu [K14228]
- tRNA-Leu (XFF4834R_chr22030): tRNA-Leu [K14228]
- tRNA-Leu (XFF4834R_chr27010): tRNA-Leu [K14228]
- tRNA-Leu (XFF4834R_chr29480): tRNA-Leu [K14228]
- tRNA-Leu (XFF4834R_chr30510): tRNA-Leu [K14228]
- tRNA-Lys (XFF4834R_chr10550): tRNA-Lys [K14229]
- tRNA-Lys (XFF4834R_chr14910): tRNA-Lys [K14229]
- tRNA-Met (XFF4834R_chr04890): tRNA-Met [K14230]
- tRNA-Met (XFF4834R_chr26860): tRNA-Met [K14230]
- tRNA-Met (XFF4834R_chr36780): tRNA-Met [K14230]
- tRNA-Phe (XFF4834R_chr25970): tRNA-Phe [K14231]
- tRNA-Pro (XFF4834R_chr10520): tRNA-Pro [K14232]
- tRNA-Pro (XFF4834R_chr23430): tRNA-Pro [K14232]
- tRNA-Pro (XFF4834R_chr26230): tRNA-Pro [K14232]
- tRNA-Ser (XFF4834R_chr10730): tRNA-Ser [K14233]
- tRNA-Ser (XFF4834R_chr11020): tRNA-Ser [K14233]
- tRNA-Ser (XFF4834R_chr27670): tRNA-Ser [K14233]
- tRNA-Ser (XFF4834R_chr28520): tRNA-Ser [K14233]
- tRNA-Thr (XFF4834R_chr09620): tRNA-Thr [K14234]
- tRNA-Thr (XFF4834R_chr32820): tRNA-Thr [K14234]
- tRNA-Thr (XFF4834R_chr38810): tRNA-Thr [K14234]
- tRNA-Trp (XFF4834R_chr09640): tRNA-Trp [K14235]
- tRNA-Tyr (XFF4834R_chr09600): tRNA-Tyr [K14236]
- tRNA-Val (XFF4834R_chr10630): tRNA-Val [K14237]
- tRNA-Val (XFF4834R_chr11270): tRNA-Val [K14237]
- tRNA-Val (XFF4834R_chr26560): tRNA-Val [K14237]
- tRNA-Thr (XFF4834R_chr38290): tRNA-Thr [K14234]
